One subsystem of EMBL GEMs Enterococcus massiliensis AM1, a genome-scale metabolic model of Enterococcus massiliensis AM1: 9 reactions.
The model file names no subsystems; reactions are grouped by the subsystem or pathway that their identifiers have in BiGG, VMH, KEGG or MetaCyc, so a group may be only a fragment of its pathway.

1. FASm220
   3 H+ + (S)-Methylmalonyl-CoA + 2 NADPH + Arachidic acid → CO2 + CoA + H2O + 2 NADP+ + Methyl behenic acid  (cytosol)

2. FASm240
   3 H+ + (S)-Methylmalonyl-CoA + 2 NADPH + Methyl behenic acid → CO2 + CoA + H2O + 2 NADP+ + Dimethyl lignoceric acid  (cytosol)

3. FASm260
   3 H+ + (S)-Methylmalonyl-CoA + 2 NADPH + Dimethyl lignoceric acid → CO2 + CoA + H2O + 2 NADP+ + Tri-methyl hexacosanoate  (cytosol)

4. FASm280
   3 H+ + (S)-Methylmalonyl-CoA + 2 NADPH + Tri-methyl hexacosanoate → CO2 + CoA + H2O + 2 NADP+ + Tetra-methyl octacosanoate  (cytosol)

5. PDIMAS
   2 H+ + 2 Tetra-methyl octacosanoate + Phthiocerol A → 2 H2O + Phthiocerol dimycocerosate A (Mtb)  (cytosol)

6. PREPTHS
   14 H+ + 2 Malonyl-CoA + 2 (S)-Methylmalonyl-CoA + 10 NADPH + Eicosanoyl-ACP (n-C20:0) → 2 CO2 + 4 CoA + 5 H2O + 10 NADP+ + Phthiocerol precursor bound ACP  (cytosol)

7. PREPHACPH
   H2O + Phthiocerol precursor bound ACP → Acyl carrier protein + H+ + Phthiocerol precursor  (cytosol)

8. PHTHDLS
   H+ + Phthiocerol precursor → CO2 + Phthiodolone  (cytosol)

9. PHTHS
   S-Adenosyl-L-methionine + NADPH + Phthiodolone → S-Adenosyl-L-homocysteine + NADP+ + Phthiocerol A  (cytosol)

Subsystem: Membrane Metabolism